One subsystem of 2702.95 (emmamglass/bacterialvaginosis_interactions), a genome-scale metabolic model of Gardnerella vaginalis: 56 reactions.
The model file names no subsystems; reactions are grouped by the subsystem or pathway that their identifiers have in BiGG, VMH, KEGG or MetaCyc, so a group may be only a fragment of its pathway.

1. Trans-Rxnbwi-115525.Ce.Maizeexp.Mg+2_Mg+2
   H+ [extracellular] + Mg [extracellular] <-> H+ [cytosol] + Mg [cytosol]

2. 5-Methyltetrahydrofolate mitochondrial transport via diffusion
   5-Methyltetrahydrofolate [extracellular] <-> 5-Methyltetrahydrofolate [cytosol]

3. Nitrite Reductase, EC 1.7.2.2
   Nitrite [extracellular] + 3 methymenaquinol 7 [extracellular] + H+ [extracellular] <-> 3 methylmenaquinone 7 [cytosol] + 2 H2O [cytosol] + NH3 [cytosol]

4. Co(III) Reductase: S. oneidensis
   methymenaquinol 7 [extracellular] + 2 Co3+ [extracellular] <-> 2 H+ [cytosol] + 2 Co2+ [cytosol] + methylmenaquinone 7 [cytosol]

5. Rxnbwi-115367.Ce
   Co2+ [extracellular] + H2O [extracellular] + ATP [cytosol] <-> ADP [cytosol] + Phosphate [cytosol] + H+ [cytosol] + Co2+ [cytosol]

6. Dipeptide transport (ala-gln)
   L-ala-L-gln [extracellular] <-> L-ala-L-gln [cytosol]

7. glycerophoglycerol transport via diffusion (extracellular to periplasm)
   Glycerophosphoglycerol [extracellular] <-> Glycerophosphoglycerol [cytosol]

8. D-alanyl-D-alanine (DalaDala) transport via diffusion (extracellular to periplasm)
   Ala-Ala [extracellular] <-> Ala-Ala [cytosol]

9. Mitochondrial thiamine pyrophosphate carrier 1
   TPP [extracellular] <-> TPP [cytosol]

10. Intracellular_FADH2_transport
   FADH2 [extracellular] <-> FADH2 [cytosol]

11. LalaDgluMdapDala (pentapeptide) transport via diffusion (extracellular to periplasm)
   L-alanine-D-glutamate-meso-2,6-diaminoheptanedioate-D-alanine [extracellular] <-> L-alanine-D-glutamate-meso-2,6-diaminoheptanedioate-D-alanine [cytosol]

12. squalene endoplamic reticular transport
   Supraene [extracellular] <-> Supraene [cytosol]

13. Trans-Rxn4Lz-5.Cd
   2-Oxoglutarate [extracellular] + L-Malate [extracellular] <-> 2-Oxoglutarate [cytosol] + L-Malate [cytosol]

14. Dicarboxylate/tricarboxylate carrier (akg:cit)
   Citrate [extracellular] + 2-Oxoglutarate [extracellular] <-> 2-Oxoglutarate [cytosol] + Citrate [cytosol]

15. Fumarase
   H2O [extracellular] + Fumarate [extracellular] <-> L-Malate [cytosol]

16. nitrite Reductase (Menaquinole-8, periplasm)
   3 Menaquinol 8 [extracellular] + H+ [extracellular] + Nitrite [extracellular] -> 3 Menaquinone 8 [cytosol] + 2 H2O [cytosol] + NH3 [cytosol]

17. Trithionate Reductase
   Trithionate [extracellular] + Menaquinol 8 [extracellular] <-> Sulfite [cytosol] + H2S2O3 [cytosol] + Menaquinone 8 [cytosol]

18. sphinganine 1-phosphate endoplasmic reticular transport
   Sphinganine 1-phosphate [extracellular] <-> Sphinganine 1-phosphate [cytosol]

19. Transport of dethiobiotin, mitochondrial
   Dethiobiotin [extracellular] <-> Dethiobiotin [cytosol]

20. dAMP transport via diffusion (extracellular to periplasm)
   dAMP [extracellular] <-> dAMP [cytosol]

21. fatty acid peroxisomal transport
   tetracosanoate [extracellular] <-> tetracosanoate [cytosol]

22. L-cystine transport
   (2R)-2-azaniumyl-4-{[(2R)-2-azaniumyl-2-carboxylatoethyl]sulfanyl}butanoate [extracellular] <-> (2R)-2-azaniumyl-4-{[(2R)-2-azaniumyl-2-carboxylatoethyl]sulfanyl}butanoate [cytosol]

23. ammonium transport out via K+ antiport
   K+ [extracellular] + NH3 [extracellular] <-> K+ [cytosol] + NH3 [cytosol]

24. ATP phosphohydrolase (polar-amino-acid-importing)
   LL-2,6-Diaminopimelate [extracellular] + H2O [cytosol] + ATP [cytosol] -> ADP [cytosol] + Phosphate [cytosol] + H+ [cytosol] + LL-2,6-Diaminopimelate [cytosol]

25. UDP-N-acetyl-D-glucosamine transport via diffusion (extracellular to periplasm)
   UDP-N-acetylglucosamine [extracellular] <-> UDP-N-acetylglucosamine [cytosol]

26. calcium / sodium antiporter (1:1)
   Ca2+ [extracellular] + Na+ [extracellular] <-> Ca2+ [cytosol] + Na+ [cytosol]

27. Dipeptide transport (ala-leu)
   L-ala-L-leu [extracellular] <-> L-ala-L-leu [cytosol]

28. Trans-Rxnavi-26433.Ce.Brachyexp.Cpd-8065_Cpd-8065
   Verbascose [extracellular] <-> Verbascose [cytosol]

29. Dipeptide transport (ala-his)
   L-ala-L-his [extracellular] <-> L-ala-L-his [cytosol]

30. Trans-Rxnavi-26568.Ce
   O2 [extracellular] <-> O2 [cytosol]

31. manganese transport in via permease (no H+)
   Mn2+ [extracellular] <-> Mn2+ [cytosol]

32. all-trans-Octaprenyl diphosphate
   Farnesylfarnesylgeraniol [extracellular] <-> Farnesylfarnesylgeraniol [cytosol]

33. Ferric Iron Updtake (Oxidizing), Plasma Membrane
   O2 [extracellular] + 4 H+ [extracellular] + 4 Fe2+ [extracellular] <-> 2 H2O [cytosol] + 4 fe3 [cytosol]

34. Light_rxn_1
   2 NADPH [cytosol] + O2 [cytosol] + 14 H+ [cytosol] -> 2 H2O [extracellular] + 2 NADP [cytosol] + 12 H+ [extracellular]

35. Chloride/Proton Antiport
   2 Cl- [extracellular] + H+ [extracellular] <-> H+ [cytosol] + 2 Cl- [cytosol]

36. fatty acid peroxisomal transport via ABC system
   Tetradecenoyl-CoA [extracellular] + H2O [extracellular] + ATP [cytosol] <-> ADP [cytosol] + Phosphate [cytosol] + H+ [cytosol] + Tetradecenoyl-CoA [cytosol]

37. farnesyl diphosphate transport (mitochondrial)
   Farnesyldiphosphate [extracellular] <-> Farnesyldiphosphate [cytosol]

38. Cotransport of L-leucine and H+
   2 H+ [extracellular] + 2 L-Leucine [extracellular] <-> 2 H+ [cytosol] + 2 L-Leucine [cytosol]

39. Trans-Rxnbwi-115637.Ce.Maizeexp.Asn_Asn
   H+ [extracellular] + L-Asparagine [extracellular] <-> H+ [cytosol] + L-Asparagine [cytosol]

40. Cotransport of L-cysteine and H+
   2 H+ [extracellular] + 2 L-Cysteine [extracellular] <-> 2 H+ [cytosol] + 2 L-Cysteine [cytosol]

41. Cotransport of L-histidine and H+
   2 H+ [extracellular] + 2 L-Histidine [extracellular] <-> 2 H+ [cytosol] + 2 L-Histidine [cytosol]

42. D-Glucose Transport Via Pep:Pyr Pts
   D-Glucose [extracellular] + Phosphoenolpyruvate [cytosol] -> Pyruvate [cytosol] + D-glucose-6-phosphate [cytosol]

43. L-Lysine Transport Out Via Proton Antiport Reversible
   L-Lysine [extracellular] + H+ [extracellular] <-> L-Lysine [cytosol] + H+ [cytosol]

44. Trans-Rxnbwi-115637.Ce.Maizeexp.Ile_Ile
   H+ [extracellular] + L-Isoleucine [extracellular] <-> H+ [cytosol] + L-Isoleucine [cytosol]

45. aspartate-glutamate peroxisomal shuttle
   L-Glutamate [extracellular] + L-Aspartate [extracellular] <-> L-Glutamate [cytosol] + L-Aspartate [cytosol]

46. -
   L-Glutamate [extracellular] + L-Proline [extracellular] <-> L-Glutamate [cytosol] + L-Proline [cytosol]

47. Cotransport of L-alanine and H+
   2 L-Alanine [extracellular] + 2 H+ [extracellular] <-> 2 L-Alanine [cytosol] + 2 H+ [cytosol]

48. Cotransport of L-glycine and H+
   2 Glycine [extracellular] + 2 H+ [extracellular] <-> 2 Glycine [cytosol] + 2 H+ [cytosol]

49. Trans-Rxnbwi-115637.Ce.Maizeexp.Trp_Trp, EC 2.A.3.1.-
   L-Tryptophan [extracellular] + H+ [extracellular] <-> L-Tryptophan [cytosol] + H+ [cytosol]

50. Cotransport of L-serine and H+
   2 L-Serine [extracellular] + 2 H+ [extracellular] <-> 2 L-Serine [cytosol] + 2 H+ [cytosol]

51. Cotransport of L-phenylalanine and H+
   2 L-Phenylalanine [extracellular] + 2 H+ [extracellular] <-> 2 L-Phenylalanine [cytosol] + 2 H+ [cytosol]

52. sodium independent glutamine/arginine exchange
   L-Arginine [extracellular] + L-Glutamine [extracellular] <-> L-Arginine [cytosol] + L-Glutamine [cytosol]

53. Cotransport of L-methionine and H+
   2 L-Methionine [extracellular] + 2 H+ [extracellular] <-> 2 L-Methionine [cytosol] + 2 H+ [cytosol]

54. Trans-Rxnbwi-115637.Ce.Maizeexp.Tyr_Tyr, EC 2.A.3.1.-
   L-Tyrosine [extracellular] + H+ [extracellular] <-> H+ [cytosol] + L-Tyrosine [cytosol]

55. Trans-Rxnbwi-115637.Ce.Maizeexp.Thr_Thr
   H+ [extracellular] + L-Threonine [extracellular] <-> H+ [cytosol] + L-Threonine [cytosol]

56. Trans-Rxnbwi-115637.Ce.Maizeexp.Val_Val
   H+ [extracellular] + L-Valine [extracellular] <-> H+ [cytosol] + L-Valine [cytosol]

Subsystem: Transport